One subsystem of Path2Models BMID000000141077, a genome-scale metabolic model of Helicobacter bizzozeronii (strain CIII-1): 2 reactions and 3 genes.
The model assigns no subsystems; reactions are grouped by the KEGG pathway of their KEGG reaction, so a group may be only a fragment of its pathway. Arrows are two-way because the pipeline did not curate directions.

1. Acetyl-CoA:acetyl-CoA C-acetyltransferase, EC 2.3.1.16, 2.3.1.9
   CoA + acetoacetyl-CoA(4-) <=> 2 acetyl-CoA(4-)  (intracellular)
   Genes: HBZC1_00380
   KEGG R00238

2. R03966, EC 5.3.2.-, 5.3.2.6
   (3E)-2-oxohex-3-enedioate <=> (3E)-2-oxohex-3-enedioate  (intracellular)
   Genes: HBZC1_10520 or HBZC1_16870
   KEGG R03966

Subsystem: Benzoate degradation